KBase model GCF_000007125.1: Sulfur metabolism
Organism: Brucella melitensis bv. 1 str. 16M
3 reactions and 3 genes.
The model file names no subsystems; reactions are grouped by the subsystem or pathway that their identifiers have in BiGG, VMH, KEGG or MetaCyc, so a group may be only a fragment of its pathway.

1. AMP,sulfite:thioredoxin-disulfide oxidoreductase(adenosine-5'-phosphosulfate-forming) (rxn05256_c0), EC 1.8.4.10
   APS + trdrd => AMP + H+ + Sulfite + trdox  (cytosol)
   Genes: BME_RS08760
   KEGG R07176

2. hydrogen-sulfide:NADP+ oxidoreductase (rxn00623_c0), EC 1.8.1.2, 1.8.2.2
   3 H2O + 3 NADP + H2S <=> 3 NADPH + 3 H+ + Sulfite  (cytosol)
   Genes: BME_RS15110 and BME_RS08765
   KEGG R00858

3. adenosine 3',5'-bisphosphate,sulfite:oxidized-thioredoxin oxidoreductase (3'-phosphoadenosine-5'-phosphosulfate -forming) (rxn05239_c0), EC 1.8.4.8
   3-phosphoadenylylsulfate + trdrd => Adenosine 3-5-bisphosphate + H+ + Sulfite + trdox  (cytosol)
   Genes: BME_RS08760
   KEGG R02021